Cardiolipin Biosynthesis CL(18:0/18:4(6Z,9Z,12Z,15Z)/18:1(9Z)/16:0) (SMP0650758)

Organism: Rattus norvegicus
Category: Metabolite Pathway / Metabolic
Propagated by homology from SMP0212851

Summary:
Cardiolipin (CL) is an important component of the inner mitochondrial membrane where it constitutes about 20% of the total lipid composition. It is essential for the optimal function of numerous enzymes that are involved in mitochondrial energy metabolism (Wikipedia). Cardiolipin biosynthesis occurs mainly in the mitochondria, but there also exists an alternative synthesis route for CDP-diacylglycerol that takes place in the endoplasmic reticulum. This second route may supplement this pathway. All membrane-localized enzymes are coloured dark green in the image. First, dihydroxyacetone phosphate (or glycerone phosphate) from glycolysis is used by the cytosolic enzyme glycerol-3-phosphate dehydrogenase [NAD(+)] to synthesize sn-glycerol 3-phosphate. Second, the mitochondrial outer membrane enzyme glycerol-3-phosphate acyltransferase esterifies an acyl-group to the sn-1 position of sn-glycerol 3-phosphate to form 1-acyl-sn-glycerol 3-phosphate (lysophosphatidic acid or LPA). Third, the enzyme 1-acyl-sn-glycerol-3-phosphate acyltransferase converts LPA into phosphatidic acid (PA or 1,2-diacyl-sn-glycerol 3-phosphate) by esterifying an acyl-group to the sn-2 position of the glycerol backbone. PA is then transferred to the inner mitochondrial membrane to continue cardiolipin synthesis. Fourth, magnesium-dependent phosphatidate cytidylyltransferase catalyzes the conversion of PA into CDP-diacylglycerol. Fifth, CDP-diacylglycerol--glycerol-3-phosphate 3-phosphatidyltransferase synthesizes phosphatidylglycerophosphate (PGP). Sixth, phosphatidylglycerophosphatase and protein-tyrosine phosphatase dephosphorylates PGP to form phosphatidylglycerol (PG). Last, cardiolipin synthase catalyzes the synthesis of cardiolipin by transferring a phosphatidyl group from a second CDP-diacylglycerol to PG. It requires a divalent metal cation cofactor.

References:
PMID 15057822, PMID 22673903, PMID 15489334, PMID 15632090